One subsystem of 1839807.4 (emmamglass/ProbioticsAndWomensHealth), a genome-scale metabolic model of Rappaport israeli: 12 reactions and 17 genes.
The model file names no subsystems; reactions are grouped by the subsystem or pathway that their identifiers have in BiGG, VMH, KEGG or MetaCyc, so a group may be only a fragment of its pathway.
Identifiers like gdj:Gdia_1083 are KEGG genes, often of other species, which seem to stand in for this genome's matching genes.

- ATP + Nicotinate ribonucleotide → Deamido-NAD + PPi in the cytosol. Atp:Nicotinamide-Nucleotide Adenylyltransferase, Nucleus (EC 2.7.7.1, 2.7.7.18), encoded by gdj:Gdia_1083 or chj:NCTC10426_02231.
- ATP + NH3 + Deamido-NAD → NAD + PPi + AMP + 2 H+ in the cytosol. Nad(+) Synthetase (EC 6.3.1.5, 6.3.5.1), encoded by bsun:A4G13_06755.
- H2O + ATP + L-Glutamine + Deamido-NAD → NAD + PPi + AMP + L-Glutamate + 2 H+ in the cytosol. Nad(+) Synthase (Glutamine-Hydrolysing) (EC 6.3.5.1), encoded by lhk:LHK_01269.
- PPi + Nicotinate ribonucleotide ⇌ PRPP + Niacin in the cytosol. Nicotinate Phosphoribosyltransferase (EC 2.4.2.11), encoded by aaxa:NCTC10138_01451 or bsun:A4G13_06760.
- Nicotinamide + PRPP → PPi + Nicotinamide ribonucleotide in the cytosol. Nicotinamide-D-Ribonucleotide:Diphosphate Phospho-Alpha-D-Ribosyltransferase (EC 2.4.2.12), encoded by pspg:AK823_12135.
- Nicotinamide ribonucleotide + ATP ⇌ NAD + PPi in the cytosol. Atp:Nicotinamide-Nucleotide Adenylyltransferase, Nucleus (EC 2.7.7.1, 2.7.7.18), encoded by gdj:Gdia_1083 or chj:NCTC10426_02231.
- H2O + Nicotinamide ribonucleotide ⇌ N-Ribosylnicotinamide + Phosphate in the cytosol. Nicotinamide ribonucleotide phosphohydrolase (EC 3.1.3.5), encoded by bana:BARAN1_0251 or mve:X875_11390 or pmu:PM1193 or bih:BIP78_1623 or ppq:PPSQR21_011300 or chj:NCTC10426_01914 or hip:CGSHiEE_04680.
- Phosphate + N-Ribosylnicotinamide ⇌ H+ + Nicotinamide + Ribose 1-phosphate in the cytosol. N-Ribosylnicotinamide:orthophosphate ribosyltransferase (EC 2.4.2.1), encoded by xbo:XBJ1_3539.
- Nicotinate D-ribonucleoside + Phosphate ⇌ H+ + Niacin + Ribose 1-phosphate in the cytosol. Nicotinate D-ribonucleoside:orthophosphate ribosyltransferase (EC 2.4.2.1), encoded by xbo:XBJ1_3539.
- H2O + Nicotinate ribonucleotide → Nicotinate D-ribonucleoside + Phosphate in the cytosol. Nicotinate D-ribonucleotide phosphohydrolase (EC 3.1.3.5), encoded by bana:BARAN1_0251 or mve:X875_11390 or pmu:PM1193 or bih:BIP78_1623 or ppq:PPSQR21_011300 or chj:NCTC10426_01914 or hip:CGSHiEE_04680.
- Iminoaspartate + Glycerone-phosphate → Quinolinate + 2 H2O + Phosphate + H+ in the cytosol. Quinolinate Synthase (EC 2.5.1.72), encoded by saga:M5M_19155.
- ATP + NAD ⇌ NADP + ADP + H+ in the cytosol. Rxnbwi-19.X (EC 2.7.1.23), encoded by dno:DNO_1062.

Subsystem: Nicotinate and nicotinamide metabolism